EMBL GEMs Brevibacterium casei S18: Aromatic Compounds Degradation, B Ketoadipate pathway
Organism: Brevibacterium casei S18
7 reactions and 6 genes.
The model file names no subsystems; reactions are grouped by the subsystem or pathway that their identifiers have in BiGG, VMH, KEGG or MetaCyc, so a group may be only a fragment of its pathway.

1. 4 hydroxybenzoate NADPHoxygen oxidoreductase  3 hydroxylating, EC 1.14.13.33
   4-Hydroxybenzoate + H+ + NADPH + O2 -> H2O + NADP+ + 3,4-Dihydroxybenzoate  (cytosol)
   Genes: WP_009377715.1

2. Protocatechuate 3 4 dioxygenase, EC 1.13.11.3
   O2 + 3,4-Dihydroxybenzoate -> 2 H+ + Cis,cis-Butadiene-1,2,4-tricarboxylate  (cytosol)
   Genes: WP_009377711.1 and WP_009377713.1

3. MUCCY kt, EC 5.5.1.2
   H+ + Cis,cis-Butadiene-1,2,4-tricarboxylate -> 4-Carboxymuconolactone  (cytosol)
   Genes: WP_009377709.1

4. 4CMLCL kt, EC 4.1.1.44
   H+ + 4-Carboxymuconolactone -> CO2 + 5-Oxo-4,5-dihydrofuran-2-acetate  (cytosol)
   Genes: WP_009377707.1

5. 3-oxoadipate enol-lactone hydrolase, EC 3.1.1.24
   H2O + 5-Oxo-4,5-dihydrofuran-2-acetate -> H+ + 3-Oxoadipate  (cytosol)
   Genes: WP_009375150.1

6. Benzoate 1,2-dioxygenase, EC 1.14.12.10
   H+ + NADH + O2 + Benzoate -> NAD+ + Cis-1,2-Dihydroxycyclohexa-3,5-diene-1-carboxylate  (cytosol)

7. 1,2-dihydrodihydroxybenzoate dehydrogenase, EC 1.3.1.25
   NAD+ + Cis-1,2-Dihydroxycyclohexa-3,5-diene-1-carboxylate -> CO2 + NADH + Catechol  (cytosol)

Genes: WP_009377707.1, WP_009377715.1, WP_009377709.1, WP_009375150.1, WP_009377711.1, WP_009377713.1